A KEGG organism pathway
Organism: Asparagus officinalis (garden asparagus) (Eukaryotes > Plants > Monocots > Asparagus family)
Projected from a reference pathway through KEGG orthologs, so not all of it need apply to this organism.
Only part of this genome's gene assignments is listed here.

## Reaction sequence 1
Step 1: Pyruvate => (S)-2-Acetolactate. (S)-2-Acetolactate + CO2 <=> 2 Pyruvate (R00226, EC 2.2.1.6). Catalysed by acetolactate synthase I/II/III large subunit: 109839897, 109846063; acetolactate synthase I/III small subunit: 109819707, 109823729.
Step 2: (S)-2-Acetolactate <=> 3-Hydroxy-3-methyl-2-oxobutanoic acid (R05071, EC 1.1.1.86). Catalysed by ketol-acid reductoisomerase: 109840699, 109847626.
Step 3: 3-Hydroxy-3-methyl-2-oxobutanoic acid => (R)-2,3-Dihydroxy-3-methylbutanoate. (R)-2,3-Dihydroxy-3-methylbutanoate + NADP+ <=> 3-Hydroxy-3-methyl-2-oxobutanoic acid + NADPH + H+ (R04440, EC 1.1.1.86). Catalysed by ketol-acid reductoisomerase: 109840699, 109847626.
* Alternative to steps 2-3: (S)-2-Acetolactate => (R)-2,3-Dihydroxy-3-methylbutanoate. (R)-2,3-Dihydroxy-3-methylbutanoate + NADP+ <=> (S)-2-Acetolactate + NADPH + H+ (R04439, EC 1.1.1.86). Catalysed by ketol-acid reductoisomerase: 109840699, 109847626.
Step 4: (R)-2,3-Dihydroxy-3-methylbutanoate => 3-Methyl-2-oxobutanoic acid. (R)-2,3-Dihydroxy-3-methylbutanoate <=> 3-Methyl-2-oxobutanoic acid + H2O (R04441, EC 4.2.1.9). Catalysed by dihydroxy-acid dehydratase: 109848534.
Step 5: 3-Methyl-2-oxobutanoic acid <=> L-Valine. L-Valine + 2-Oxoglutarate <=> 3-Methyl-2-oxobutanoic acid + L-Glutamate (R01214, EC 2.6.1.42). Catalysed by branched-chain amino acid aminotransferase: 109822828, 109834311, 109851322.
Step 6: New starting compound: 2-Oxobutanoate => (S)-2-Aceto-2-hydroxybutanoate. Pyruvate + 2-Oxobutanoate <=> (S)-2-Aceto-2-hydroxybutanoate + CO2 (R08648, EC 2.2.1.6). Catalysed by acetolactate synthase I/II/III large subunit: 109839897, 109846063; acetolactate synthase I/III small subunit: 109819707, 109823729.
Step 7: (S)-2-Aceto-2-hydroxybutanoate <=> (R)-3-Hydroxy-3-methyl-2-oxopentanoate (R05069, EC 1.1.1.86). Catalysed by ketol-acid reductoisomerase: 109840699, 109847626.
Step 8: (R)-3-Hydroxy-3-methyl-2-oxopentanoate => (R)-2,3-Dihydroxy-3-methylpentanoate. (R)-2,3-Dihydroxy-3-methylpentanoate + NADP+ <=> (R)-3-Hydroxy-3-methyl-2-oxopentanoate + NADPH + H+ (R05068, EC 1.1.1.86). Catalysed by ketol-acid reductoisomerase: 109840699, 109847626.
Step 9: (R)-2,3-Dihydroxy-3-methylpentanoate => (S)-3-Methyl-2-oxopentanoic acid. (R)-2,3-Dihydroxy-3-methylpentanoate <=> (S)-3-Methyl-2-oxopentanoic acid + H2O (R05070, EC 4.2.1.9). Catalysed by dihydroxy-acid dehydratase: 109848534.
Step 10: (S)-3-Methyl-2-oxopentanoic acid <=> L-Isoleucine. L-Isoleucine + 2-Oxoglutarate <=> (S)-3-Methyl-2-oxopentanoic acid + L-Glutamate (R02199, EC 2.6.1.42). Catalysed by branched-chain amino acid aminotransferase: 109822828, 109834311, 109851322.

## Reaction sequence 2
Step 1: L-Aspartate => 4-Phospho-L-aspartate. ATP + L-Aspartate <=> ADP + 4-Phospho-L-aspartate (R00480, EC 2.7.2.4). Catalysed by aspartate kinase: 109823820, 109824940; bifunctional aspartokinase / homoserine dehydrogenase 1: 109842972, 109850085.
Step 2: 4-Phospho-L-aspartate => L-Aspartate 4-semialdehyde. L-Aspartate 4-semialdehyde + Orthophosphate + NADP+ <=> 4-Phospho-L-aspartate + NADPH + H+ (R02291, EC 1.2.1.11). Catalysed by aspartate-semialdehyde dehydrogenase: 109847724.
Step 3: L-Aspartate 4-semialdehyde => (2S,4S)-4-Hydroxy-2,3,4,5-tetrahydrodipicolinate. L-Aspartate 4-semialdehyde + Pyruvate <=> (2S,4S)-4-Hydroxy-2,3,4,5-tetrahydrodipicolinate + H2O (R10147, EC 4.3.3.7). Catalysed by 4-hydroxy-tetrahydrodipicolinate synthase: 109822009, 109826098, 109837941.
Step 4: (2S,4S)-4-Hydroxy-2,3,4,5-tetrahydrodipicolinate => 2,3,4,5-Tetrahydrodipicolinate. 2,3,4,5-Tetrahydrodipicolinate + NAD+ + H2O <=> (2S,4S)-4-Hydroxy-2,3,4,5-tetrahydrodipicolinate + NADH + H+ (R04198, EC 1.17.1.8). Catalysed by 4-hydroxy-tetrahydrodipicolinate reductase: 109836869. Alternatively: 2,3,4,5-Tetrahydrodipicolinate + NADP+ + H2O <=> (2S,4S)-4-Hydroxy-2,3,4,5-tetrahydrodipicolinate + NADPH + H+ (R04199, EC 1.17.1.8). Catalysed by 4-hydroxy-tetrahydrodipicolinate reductase: 109836869.
Step 5: 2,3,4,5-Tetrahydrodipicolinate => LL-2,6-Diaminoheptanedioate. LL-2,6-Diaminoheptanedioate + 2-Oxoglutarate <=> 2,3,4,5-Tetrahydrodipicolinate + L-Glutamate + H2O (R07613, EC 2.6.1.83). Catalysed by LL-diaminopimelate aminotransferase: 109831448, 109832239, 109851350.
Step 6: LL-2,6-Diaminoheptanedioate <=> meso-2,6-Diaminoheptanedioate (R02735, EC 5.1.1.7). Catalysed by diaminopimelate epimerase: 109819887.
Step 7: meso-2,6-Diaminoheptanedioate => L-Lysine. meso-2,6-Diaminoheptanedioate <=> L-Lysine + CO2 (R00451, EC 4.1.1.20). Catalysed by diaminopimelate decarboxylase: 109833793.

## Reaction sequence 3
Step 1: 5-Phospho-alpha-D-ribose 1-diphosphate => 1-(5-Phospho-D-ribosyl)-ATP. 1-(5-Phospho-D-ribosyl)-ATP + Diphosphate <=> ATP + 5-Phospho-alpha-D-ribose 1-diphosphate (R01071, EC 2.4.2.17). Catalysed by ATP phosphoribosyltransferase: 109821674.
Step 2: 1-(5-Phospho-D-ribosyl)-ATP => Phosphoribosyl-AMP. 1-(5-Phospho-D-ribosyl)-ATP + H2O <=> Phosphoribosyl-AMP + Diphosphate (R04035, EC 3.6.1.31). Catalysed by phosphoribosyl-AMP cyclohydrolase / phosphoribosyl-ATP pyrophosphohydrolase: 109819606, 109823569.
Step 3: Phosphoribosyl-AMP => 5-(5-Phospho-D-ribosylaminoformimino)-1-(5-phosphoribosyl)-imidazole-4-carboxamide. Phosphoribosyl-AMP + H2O <=> 5-(5-Phospho-D-ribosylaminoformimino)-1-(5-phosphoribosyl)-imidazole-4-carboxamide (R04037, EC 3.5.4.19). Catalysed by phosphoribosyl-AMP cyclohydrolase / phosphoribosyl-ATP pyrophosphohydrolase: 109819606, 109823569.
Step 4: 5-(5-Phospho-D-ribosylaminoformimino)-1-(5-phosphoribosyl)-imidazole-4-carboxamide <=> N-(5'-Phospho-D-1'-ribulosylformimino)-5-amino-1-(5''-phospho-D-ribosyl)-4-imidazolecarboxamide (R04640, EC 5.3.1.16). Catalysed by phosphoribosylformimino-5-aminoimidazole carboxamide ribotide isomerase: 109819750, 109838776.
Step 5: N-(5'-Phospho-D-1'-ribulosylformimino)-5-amino-1-(5''-phospho-D-ribosyl)-4-imidazolecarboxamide => D-erythro-1-(Imidazol-4-yl)glycerol 3-phosphate. N-(5'-Phospho-D-1'-ribulosylformimino)-5-amino-1-(5''-phospho-D-ribosyl)-4-imidazolecarboxamide + L-Glutamine <=> D-erythro-1-(Imidazol-4-yl)glycerol 3-phosphate + 1-(5'-Phosphoribosyl)-5-amino-4-imidazolecarboxamide + L-Glutamate (R04558, EC 4.3.2.10). Catalysed by imidazole glycerol-phosphate synthase: 109819570.
Step 6: D-erythro-1-(Imidazol-4-yl)glycerol 3-phosphate => 3-(Imidazol-4-yl)-2-oxopropyl phosphate. D-erythro-1-(Imidazol-4-yl)glycerol 3-phosphate <=> 3-(Imidazol-4-yl)-2-oxopropyl phosphate + H2O (R03457, EC 4.2.1.19). Catalysed by imidazoleglycerol-phosphate dehydratase: 109830236.
Step 7: 3-(Imidazol-4-yl)-2-oxopropyl phosphate => L-Histidinol phosphate. L-Histidinol phosphate + 2-Oxoglutarate <=> 3-(Imidazol-4-yl)-2-oxopropyl phosphate + L-Glutamate (R03243, EC 2.6.1.9). Catalysed by histidinol-phosphate aminotransferase: 109819916, 109821861.
Step 8: L-Histidinol phosphate => L-Histidinol. L-Histidinol phosphate + H2O <=> L-Histidinol + Orthophosphate (R03013, EC 3.1.3.15). Catalysed by inositol-phosphate phosphatase / L-galactose 1-phosphate phosphatase / histidinol-phosphatase: 109828921, 109844836.
Step 9: L-Histidinol => L-Histidinal. L-Histidinol + NAD+ <=> L-Histidinal + NADH + H+ (R03012, EC 1.1.1.23). Catalysed by histidinol dehydrogenase: 109830203, 109850157.
Step 10: L-Histidinal => L-Histidine. L-Histidinal + H2O + NAD+ <=> L-Histidine + NADH + H+ (R01163, EC 1.1.1.23). Catalysed by histidinol dehydrogenase: 109830203, 109850157.

## Reaction sequence 4
Step 1: Phosphoenolpyruvate + D-Erythrose 4-phosphate => 2-Dehydro-3-deoxy-D-arabino-heptonate 7-phosphate. Phosphoenolpyruvate + D-Erythrose 4-phosphate + H2O <=> 2-Dehydro-3-deoxy-D-arabino-heptonate 7-phosphate + Orthophosphate (R01826, EC 2.5.1.54). Catalysed by 3-deoxy-7-phosphoheptulonate synthase: 109833981, 109834542, 109847618.
Step 2: 2-Dehydro-3-deoxy-D-arabino-heptonate 7-phosphate => 3-Dehydroquinate. 2-Dehydro-3-deoxy-D-arabino-heptonate 7-phosphate <=> 3-Dehydroquinate + Orthophosphate (R03083, EC 4.2.3.4). Catalysed by 3-dehydroquinate synthase: 109847589.
Step 3: 3-Dehydroquinate => 3-Dehydroshikimate. 3-Dehydroquinate <=> 3-Dehydroshikimate + H2O (R03084, EC 4.2.1.10). Catalysed by 3-dehydroquinate dehydratase / shikimate dehydrogenase: 109819960, 109831772.
Step 4: 3-Dehydroshikimate => Shikimate. Shikimate + NADP+ <=> 3-Dehydroshikimate + NADPH + H+ (R02413, EC 1.1.1.25). Catalysed by 3-dehydroquinate dehydratase / shikimate dehydrogenase: 109819960, 109831772.
Step 5: Shikimate => Shikimate 3-phosphate. ATP + Shikimate <=> ADP + Shikimate 3-phosphate (R02412, EC 2.7.1.71). Catalysed by shikimate kinase: 109848815.
Step 6: Shikimate 3-phosphate => 5-O-(1-Carboxyvinyl)-3-phosphoshikimate. Phosphoenolpyruvate + Shikimate 3-phosphate <=> Orthophosphate + 5-O-(1-Carboxyvinyl)-3-phosphoshikimate (R03460, EC 2.5.1.19). Catalysed by 3-phosphoshikimate 1-carboxyvinyltransferase: 109822376.
Step 7: 5-O-(1-Carboxyvinyl)-3-phosphoshikimate => Chorismate. 5-O-(1-Carboxyvinyl)-3-phosphoshikimate <=> Chorismate + Orthophosphate (R01714, EC 4.2.3.5). Catalysed by chorismate synthase: 109832817, 109832832.

## Reaction sequence 5 (genes listed for only part of it)
Step 1: L-Aspartate => 4-Phospho-L-aspartate. Reaction R00480 (109823820, 109824940, 109842972, 109850085), as in step 1 of reaction sequence 2.
Step 2: 4-Phospho-L-aspartate => L-Aspartate 4-semialdehyde. Reaction R02291 (109847724), as in step 2 of reaction sequence 2.
Step 3: L-Aspartate 4-semialdehyde => L-Homoserine. L-Homoserine + NAD+ <=> L-Aspartate 4-semialdehyde + NADH + H+ (R01773, EC 1.1.1.3). Catalysed by homoserine dehydrogenase: 109830672; bifunctional aspartokinase / homoserine dehydrogenase 1: 109842972, 109850085. Alternatively: L-Homoserine + NADP+ <=> L-Aspartate 4-semialdehyde + NADPH + H+ (R01775, EC 1.1.1.3). Catalysed by homoserine dehydrogenase: 109830672; bifunctional aspartokinase / homoserine dehydrogenase 1: 109842972, 109850085.
Step 4: L-Homoserine => O-Succinyl-L-homoserine. Reaction R01777.
Step 5: O-Succinyl-L-homoserine => L-Cystathionine. Reaction R03260.
Step 6: From the product of step 3: L-Homoserine => O-Phospho-L-homoserine. ATP + L-Homoserine <=> ADP + O-Phospho-L-homoserine (R01771, EC 2.7.1.39). Catalysed by homoserine kinase: 109820819.
Step 7: O-Phospho-L-homoserine => L-Cystathionine. O-Phospho-L-homoserine + L-Cysteine <=> L-Cystathionine + Orthophosphate (R13363, EC 2.5.1.160). Catalysed by plant cystathionine gamma-synthase: 109833914, 109848393.
Step 8: L-Cystathionine => L-Homocysteine. L-Cystathionine + H2O <=> L-Homocysteine + Ammonia + Pyruvate (R01286, EC 4.4.1.13). Catalysed by cysteine-S-conjugate beta-lyase: 109837903, 109837994.
Step 9: L-Homocysteine => L-Methionine. 5-Methyltetrahydropteroyltri-L-glutamate + L-Homocysteine <=> Tetrahydropteroyltri-L-glutamate + L-Methionine (R04405, EC 2.1.1.14). Catalysed by 5-methyltetrahydropteroyltriglutamate--homocysteine methyltransferase: 109832931, 109843903, 109843904.

## Reaction sequence 6
Step 1: Chorismate => Anthranilate. Chorismate + Ammonia <=> Anthranilate + Pyruvate + H2O (R00985, EC 4.1.3.27). Catalysed by anthranilate synthase component I: 109827749; anthranilate synthase component II: 109844436, 109846118, 109848196. Alternatively: Chorismate + L-Glutamine <=> Anthranilate + Pyruvate + L-Glutamate (R00986, EC 4.1.3.27). Catalysed by anthranilate synthase component I: 109827749; anthranilate synthase component II: 109844436, 109846118, 109848196.
Step 2: Anthranilate => N-(5-Phospho-D-ribosyl)anthranilate. N-(5-Phospho-D-ribosyl)anthranilate + Diphosphate <=> Anthranilate + 5-Phospho-alpha-D-ribose 1-diphosphate (R01073, EC 2.4.2.18). Catalysed by anthranilate phosphoribosyltransferase: 109825677, 109826289, 109826935, 109847655.
Step 3: N-(5-Phospho-D-ribosyl)anthranilate <=> 1-(2-Carboxyphenylamino)-1-deoxy-D-ribulose 5-phosphate (R03509, EC 5.3.1.24). Catalysed by phosphoribosylanthranilate isomerase: 109828051, 109831964.
Step 4: 1-(2-Carboxyphenylamino)-1-deoxy-D-ribulose 5-phosphate => Indoleglycerol phosphate. 1-(2-Carboxyphenylamino)-1-deoxy-D-ribulose 5-phosphate <=> Indoleglycerol phosphate + CO2 + H2O (R03508, EC 4.1.1.48). Catalysed by indole-3-glycerol phosphate synthase: 109843477, 109849051.
Step 5: Indoleglycerol phosphate => L-Tryptophan. L-Serine + Indoleglycerol phosphate <=> L-Tryptophan + D-Glyceraldehyde 3-phosphate + H2O (R02722, EC 4.2.1.20). Catalysed by tryptophan synthase alpha chain: 109833036, 109834497, 109834500, 109835212; tryptophan synthase beta chain: 109833341, 109847979, 109848233; tryptophan synthase beta chain: 109841028.

## Reaction sequence 7
Step 1: L-Glutamate => N-Acetyl-L-glutamate. Acetyl-CoA + L-Glutamate <=> CoA + N-Acetyl-L-glutamate (R00259, EC 2.3.1.1). Catalysed by glutamate N-acetyltransferase / amino-acid N-acetyltransferase: 109846567; amino-acid N-acetyltransferase: 109829794, 109837439.
Step 2: N-Acetyl-L-glutamate => N-Acetyl-L-glutamate 5-phosphate. ATP + N-Acetyl-L-glutamate <=> ADP + N-Acetyl-L-glutamate 5-phosphate (R02649, EC 2.7.2.8). Catalysed by acetylglutamate kinase: 109826545.
Step 3: N-Acetyl-L-glutamate 5-phosphate => N-Acetyl-L-glutamate 5-semialdehyde. N-Acetyl-L-glutamate 5-semialdehyde + Orthophosphate + NADP+ <=> N-Acetyl-L-glutamate 5-phosphate + NADPH + H+ (R03443, EC 1.2.1.38). Catalysed by N-acetyl-gamma-glutamyl-phosphate reductase: 109848212.
Step 4: N-Acetyl-L-glutamate 5-semialdehyde => N-Acetylornithine. N-Acetylornithine + 2-Oxoglutarate <=> N-Acetyl-L-glutamate 5-semialdehyde + L-Glutamate (R02283, EC 2.6.1.11). Catalysed by acetylornithine aminotransferase: 109842833, 109848014.
Step 5: N-Acetylornithine => L-Ornithine. N-Acetylornithine + H2O <=> Acetate + L-Ornithine (R00669, EC 3.5.1.14, 3.5.1.16). Catalysed by acetylornithine deacetylase: 109837445; aminoacylase: 109841919, 109846270. Alternatively: N-Acetylornithine + L-Glutamate <=> L-Ornithine + N-Acetyl-L-glutamate (R02282, EC 2.3.1.35). Catalysed by glutamate N-acetyltransferase / amino-acid N-acetyltransferase: 109846567.

## Reaction sequence 8
Step 1: Glycerone phosphate <=> D-Glyceraldehyde 3-phosphate. D-Glyceraldehyde 3-phosphate <=> Glycerone phosphate (R01015, EC 5.3.1.1). Catalysed by triosephosphate isomerase (TIM): 109820233, 109842759, 109848221, 109851488.
Step 2: D-Glyceraldehyde 3-phosphate <=> 3-Phospho-D-glyceroyl phosphate. D-Glyceraldehyde 3-phosphate + Orthophosphate + NAD+ <=> 3-Phospho-D-glyceroyl phosphate + NADH + H+ (R01061, EC 1.2.1.12). Catalysed by glyceraldehyde 3-phosphate dehydrogenase (phosphorylating): 109821548, 109823751, 109826965, 109830525, 109831191, 109836660, 109845060.
Step 3: 3-Phospho-D-glyceroyl phosphate <=> 3-Phospho-D-glycerate. ATP + 3-Phospho-D-glycerate <=> ADP + 3-Phospho-D-glyceroyl phosphate (R01512, EC 2.7.2.3). Catalysed by phosphoglycerate kinase: 109833406, 109833408, 109837488, 109849463.
Step 4: 3-Phospho-D-glycerate <=> 2-Phospho-D-glycerate. 2-Phospho-D-glycerate <=> 3-Phospho-D-glycerate (R01518, EC 5.4.2.11, 5.4.2.12). Catalysed by 2,3-bisphosphoglycerate-dependent phosphoglycerate mutase: 109828710, 109832677, 109833937; 2,3-bisphosphoglycerate-independent phosphoglycerate mutase: 109819613, 109831575, 109849847; 2,3-bisphosphoglycerate-dependent phosphoglycerate mutase: 109832858.
Step 5: 2-Phospho-D-glycerate <=> Phosphoenolpyruvate. 2-Phospho-D-glycerate <=> Phosphoenolpyruvate + H2O (R00658, EC 4.2.1.11). Catalysed by enolase 1/2/3: 109829793, 109841026, 109848800, 109848803.
Step 6: Phosphoenolpyruvate => Pyruvate. ATP + Pyruvate <=> ADP + Phosphoenolpyruvate (R00200, EC 2.7.1.40). Catalysed by pyruvate kinase: 109820096, 109822371, 109823968, 109825275, 109830452, 109833026, 109837460, 109840296, 109840767, 109845872, 109846023, 109847295, 109847770, 109849897.

## Reaction sequence 9
Step 1: D-Fructose 6-phosphate + D-Glyceraldehyde 3-phosphate <=> D-Erythrose 4-phosphate + D-Xylulose 5-phosphate (R01067, EC 2.2.1.1). Catalysed by transketolase: 109825171, 109837094, 109847199.
Step 2: D-Erythrose 4-phosphate + D-Fructose 6-phosphate <=> Sedoheptulose 7-phosphate + D-Glyceraldehyde 3-phosphate. Sedoheptulose 7-phosphate + D-Glyceraldehyde 3-phosphate <=> D-Erythrose 4-phosphate + D-Fructose 6-phosphate (R08575, EC 2.2.1.2). Catalysed by transaldolase: 109824239, 109825390, 109831487.
Step 3: Sedoheptulose 7-phosphate + D-Glyceraldehyde 3-phosphate <=> D-Ribose 5-phosphate + D-Xylulose 5-phosphate (R01641, EC 2.2.1.1). Catalysed by transketolase: 109825171, 109837094, 109847199.
Step 4: D-Xylulose 5-phosphate <=> D-Ribulose 5-phosphate. D-Ribulose 5-phosphate <=> D-Xylulose 5-phosphate (R01529, EC 5.1.3.1). Catalysed by ribulose-phosphate 3-epimerase: 109833913, 109837216, 109848060.
Step 5: D-Ribulose 5-phosphate <=> D-Ribose 5-phosphate. D-Ribose 5-phosphate <=> D-Ribulose 5-phosphate (R01056, EC 5.3.1.6). Catalysed by ribose 5-phosphate isomerase A: 109833008, 109833071, 109851386.

## Reaction sequence 10
Step 1: Oxaloacetate + Acetyl-CoA => Citrate. Citrate + CoA <=> Acetyl-CoA + H2O + Oxaloacetate (R00351, EC 2.3.3.1). Catalysed by citrate synthase: 109820210, 109827078, 109829885.
Step 2: Citrate => Isocitrate. Citrate <=> cis-Aconitate + H2O (R01325, EC 4.2.1.3). Catalysed by aconitate hydratase: 109837744, 109850513. Then: Isocitrate <=> cis-Aconitate + H2O (R01900, EC 4.2.1.3). Catalysed by aconitate hydratase: 109837744, 109850513. Alternatively: Citrate <=> Isocitrate (R01324, EC 4.2.1.3). Catalysed by aconitate hydratase: 109837744, 109850513.
Step 3: Isocitrate => 2-Oxoglutarate. Isocitrate + NADP+ <=> Oxalosuccinate + NADPH + H+ (R01899, EC 1.1.1.42). Catalysed by isocitrate dehydrogenase: 109828859, 109837351, 109840741, 109847469. Then: Oxalosuccinate <=> 2-Oxoglutarate + CO2 (R00268, EC 1.1.1.42). Catalysed by isocitrate dehydrogenase: 109828859, 109837351, 109840741, 109847469. Alternatively: Isocitrate + NADP+ <=> 2-Oxoglutarate + CO2 + NADPH + H+ (R00267, EC 1.1.1.42). Catalysed by isocitrate dehydrogenase: 109828859, 109837351, 109840741, 109847469. Alternatively: Isocitrate + NAD+ <=> 2-Oxoglutarate + CO2 + NADH + H+ (R00709, EC 1.1.1.41). Catalysed by isocitrate dehydrogenase (NAD+): 109823973, 109824330, 109830306, 109831304.

## Reaction sequence 11
Step 1: Chorismate <=> Prephenate (R01715, EC 5.4.99.5). Catalysed by chorismate mutase: 109822755, 109841241, 109842039, 109845575, 109848982.
Step 2: Prephenate => L-Arogenate. Oxaloacetate + L-Arogenate <=> L-Aspartate + Prephenate (R01731, EC 2.6.1.78). Catalysed by bifunctional aspartate aminotransferase and glutamate/aspartate-prephenate aminotransferase: 109838859, 109839520. Alternatively: L-Arogenate + 2-Oxoglutarate <=> Prephenate + L-Glutamate (R07276, EC 2.6.1.79). Catalysed by bifunctional aspartate aminotransferase and glutamate/aspartate-prephenate aminotransferase: 109838859, 109839520.
Step 3: L-Arogenate => L-Phenylalanine. L-Arogenate <=> L-Phenylalanine + H2O + CO2 (R00691, EC 4.2.1.51, 4.2.1.91). Catalysed by arogenate/prephenate dehydratase: 109830906, 109833495, 109840623, 109844032, 109844033, 109850743.

## Reaction sequence 12
Step 1: 3-Phospho-D-glycerate <=> 3-Phosphonooxypyruvate. 3-Phospho-D-glycerate + NAD+ <=> 3-Phosphonooxypyruvate + NADH + H+ (R01513, EC 1.1.1.95). Catalysed by D-3-phosphoglycerate dehydrogenase / 2-oxoglutarate reductase: 109841111, 109842614.
Step 2: 3-Phosphonooxypyruvate <=> O-Phospho-L-serine. O-Phospho-L-serine + 2-Oxoglutarate <=> 3-Phosphonooxypyruvate + L-Glutamate (R04173, EC 2.6.1.52). Catalysed by phosphoserine aminotransferase: 109843911.
Step 3: O-Phospho-L-serine => L-Serine. O-Phospho-L-serine + H2O <=> L-Serine + Orthophosphate (R00582, EC 3.1.3.3). Catalysed by phosphoserine phosphatase: 109825558, 109834086.

## Reaction sequence 13
Step 1: L-Glutamate => L-Glutamyl 5-phosphate. ATP + L-Glutamate <=> ADP + L-Glutamyl 5-phosphate (R00239, EC 2.7.2.11). Catalysed by delta-1-pyrroline-5-carboxylate synthetase: 109829830, 109843699, 109847764.
Step 2: L-Glutamyl 5-phosphate => L-Glutamate 5-semialdehyde. L-Glutamate 5-semialdehyde + Orthophosphate + NADP+ <=> L-Glutamyl 5-phosphate + NADPH + H+ (R03313, EC 1.2.1.41). Catalysed by glutamate-5-semialdehyde dehydrogenase: 109835130; delta-1-pyrroline-5-carboxylate synthetase: 109829830, 109843699, 109847764.
Step 3: L-Glutamate 5-semialdehyde => (S)-1-Pyrroline-5-carboxylate. L-Glutamate 5-semialdehyde <=> (S)-1-Pyrroline-5-carboxylate + H2O (R03314). Non-enzymatic.
Step 4: (S)-1-Pyrroline-5-carboxylate => L-Proline. L-Proline + NADP+ <=> (S)-1-Pyrroline-5-carboxylate + NADPH + H+ (R01251, EC 1.5.1.2). Catalysed by pyrroline-5-carboxylate reductase: 109849064.

## Reaction sequence 14
Step 1: Carbamoyl phosphate + L-Ornithine => L-Citrulline. Carbamoyl phosphate + L-Ornithine <=> Orthophosphate + L-Citrulline (R01398, EC 2.1.3.3). Catalysed by ornithine carbamoyltransferase: 109828936.
Step 2: L-Citrulline + L-Aspartate => N-(L-Arginino)succinate. ATP + L-Citrulline + L-Aspartate <=> AMP + Diphosphate + N-(L-Arginino)succinate (R01954, EC 6.3.4.5). Catalysed by argininosuccinate synthase: 109820384, 109844517.
Step 3: N-(L-Arginino)succinate => L-Arginine + Fumarate. N-(L-Arginino)succinate <=> Fumarate + L-Arginine (R01086, EC 4.3.2.1). Catalysed by argininosuccinate lyase: 109837592.

## Reaction sequence 15
Step 1: L-Serine => O-Acetyl-L-serine. L-Serine + Acetyl-CoA <=> O-Acetyl-L-serine + CoA (R00586, EC 2.3.1.30). Catalysed by serine O-acetyltransferase: 109825924, 109847118, 109848398.
Step 2: O-Acetyl-L-serine + Hydrogen sulfide => L-Cysteine. O-Acetyl-L-serine + Hydrogen sulfide <=> L-Cysteine + Acetate (R00897, EC 2.5.1.47). Catalysed by cysteine synthase: 109820097, 109821328, 109830211, 109835787, 109836265, 109844333, 109844954, 109846428; L-3-cyanoalanine synthase/ cysteine synthase: 109837549.

## Reaction sequence 16
Step 1: Chorismate => Prephenate. Reaction R01715 (109822755, 109841241, 109842039, 109845575, 109848982), as in step 1 of reaction sequence 11.
Step 2: Prephenate => Phenylpyruvate. Prephenate <=> Phenylpyruvate + H2O + CO2 (R01373, EC 4.2.1.51, 4.2.1.91). Catalysed by arogenate/prephenate dehydratase: 109830906, 109833495, 109840623, 109844032, 109844033, 109850743.
Step 3: Phenylpyruvate => L-Phenylalanine. L-Phenylalanine + 2-Oxoglutarate <=> Phenylpyruvate + L-Glutamate (R00694, EC 2.6.1.1, 2.6.1.9). Catalysed by aspartate aminotransferase, chloroplastic: 109819422; histidinol-phosphate aminotransferase: 109819916, 109821861; aspartate aminotransferase, cytoplasmic: 109839903, 109848335; aspartate aminotransferase, mitochondrial: 109823837; bifunctional aspartate aminotransferase and glutamate/aspartate-prephenate aminotransferase: 109838859, 109839520.

## Further reactions
* N-Acetyl-L-citrulline => L-Citrulline. N-Acetyl-L-citrulline + H2O <=> Acetate + L-Citrulline (R09107, EC 3.5.1.16). Catalysed by acetylornithine deacetylase: 109837445.
* L-Threonine => 2-Oxobutanoate. L-Threonine <=> 2-Oxobutanoate + Ammonia (R00996, EC 4.3.1.19). Catalysed by threonine dehydratase: 109833826, 109834972, 109847893.
* L-Methionine => S-Adenosyl-L-methionine. Orthophosphate + Diphosphate + S-Adenosyl-L-methionine <=> ATP + L-Methionine + H2O (R00177, EC 2.5.1.6). Catalysed by S-adenosylmethionine synthetase: 109831931, 109848425.
* L-Arginine => L-Ornithine + Urea. L-Arginine + H2O <=> L-Ornithine + Urea (R00551, EC 3.5.3.1). Catalysed by arginase: 109837781.
* O-Phospho-L-homoserine => L-Threonine. O-Phospho-L-homoserine + H2O <=> L-Threonine + Orthophosphate (R01466, EC 4.2.3.1). Catalysed by threonine synthase: 109830638, 109840993.
* D-Fructose 6-phosphate <=> D-Fructose 1,6-bisphosphate. ATP + D-Fructose 6-phosphate <=> ADP + D-Fructose 1,6-bisphosphate (R00756, EC 2.7.1.11). Catalysed by 6-phosphofructokinase 1: 109820760, 109826803, 109840191, 109840616, 109847172, 109849124.
* D-Fructose 1,6-bisphosphate <=> D-Glyceraldehyde 3-phosphate. D-Fructose 1,6-bisphosphate <=> Glycerone phosphate + D-Glyceraldehyde 3-phosphate (R01068, EC 4.1.2.13). Catalysed by fructose-bisphosphate aldolase, class I: 109823730, 109825024, 109829034, 109830359, 109836704, 109844572, 109844929.
* (R)-2-Methylmalate => 2-Methylmaleate. (R)-2-Methylmalate <=> 2-Methylmaleate + H2O (R03896, EC 4.2.1.35). Catalysed by 3-isopropylmalate/(R)-2-methylmalate dehydratase large subunit: 109830549.
* 2-Methylmaleate => D-erythro-3-Methylmalate. 2-Methylmaleate + H2O <=> D-erythro-3-Methylmalate (R03898, EC 4.2.1.35). Catalysed by 3-isopropylmalate/(R)-2-methylmalate dehydratase large subunit: 109830549.
* D-erythro-3-Methylmalate => 2-Oxobutanoate. 2-Oxobutanoate + CO2 + NADH + H+ <=> D-erythro-3-Methylmalate + NAD+ (R00994, EC 1.1.1.85). Catalysed by 3-isopropylmalate dehydrogenase: 109827947.
* 3-(4-Hydroxyphenyl)pyruvate => L-Tyrosine. L-Tyrosine + 2-Oxoglutarate <=> 3-(4-Hydroxyphenyl)pyruvate + L-Glutamate (R00734, EC 2.6.1.1, 2.6.1.9). Catalysed by aspartate aminotransferase, chloroplastic: 109819422; histidinol-phosphate aminotransferase: 109819916, 109821861; aspartate aminotransferase, cytoplasmic: 109839903, 109848335; aspartate aminotransferase, mitochondrial: 109823837; bifunctional aspartate aminotransferase and glutamate/aspartate-prephenate aminotransferase: 109838859, 109839520.
* L-Arogenate => L-Tyrosine. L-Arogenate + NADP+ <=> L-Tyrosine + CO2 + NADPH + H+ (R00733, EC 1.3.1.78). Catalysed by arogenate dehydrogenase (NADP+), plant: 109835324, 109835734, 109843924.
* D-Ribose 5-phosphate => 5-Phospho-alpha-D-ribose 1-diphosphate. ATP + D-Ribose 5-phosphate <=> AMP + 5-Phospho-alpha-D-ribose 1-diphosphate (R01049, EC 2.7.6.1). Catalysed by ribose-phosphate pyrophosphokinase: 109820111, 109837464.
* 3-Methyl-2-oxobutanoic acid => alpha-Isopropylmalate. alpha-Isopropylmalate + CoA <=> Acetyl-CoA + 3-Methyl-2-oxobutanoic acid + H2O (R01213, EC 2.3.3.13). Catalysed by 2-isopropylmalate synthase: 109828026, 109837598.
* alpha-Isopropylmalate => (2R,3S)-3-Isopropylmalate. (2R,3S)-3-Isopropylmalate <=> alpha-Isopropylmalate (R10170, EC 4.2.1.33). Catalysed by 3-isopropylmalate/(R)-2-methylmalate dehydratase large subunit: 109830549.
* (2R,3S)-3-Isopropylmalate => 4-Methyl-2-oxopentanoate. (2R,3S)-3-Isopropylmalate + NAD+ <=> 4-Methyl-2-oxopentanoate + CO2 + NADH + H+ (R10052, EC 1.1.1.85). Catalysed by 3-isopropylmalate dehydrogenase: 109827947.
* L-Aspartate <=> Oxaloacetate. L-Aspartate + 2-Oxoglutarate <=> Oxaloacetate + L-Glutamate (R00355, EC 2.6.1.1). Catalysed by aspartate aminotransferase, chloroplastic: 109819422; aspartate aminotransferase, cytoplasmic: 109839903, 109848335; aspartate aminotransferase, mitochondrial: 109823837.
* L-Aspartate => L-Asparagine. ATP + L-Aspartate + L-Glutamine + H2O <=> AMP + Diphosphate + L-Asparagine + L-Glutamate (R00578, EC 6.3.5.4). Catalysed by asparagine synthase (glutamine-hydrolysing): 109827898, 109829987, 109848100, 109850950.
* L-Glutamate => L-Glutamine. ATP + L-Glutamate + Ammonia <=> ADP + Orthophosphate + L-Glutamine (R00253, EC 6.3.1.2). Catalysed by glutamine synthetase: 109820495, 109844495, 109849342, 109851277.
* L-Threonine <=> Glycine. L-Threonine <=> Glycine + Acetaldehyde (R00751, EC 4.1.2.48). Catalysed by threonine aldolase: 109836358.
* Glycine <=> L-Serine. 5,10-Methylenetetrahydrofolate + Glycine + H2O <=> Tetrahydrofolate + L-Serine (R00945, EC 2.1.2.1). Catalysed by glycine hydroxymethyltransferase: 109819602, 109823616, 109823664, 109826783, 109830315, 109831518, 109844339.
* L-Serine => Pyruvate. L-Serine <=> Pyruvate + Ammonia (R00220, EC 4.3.1.19). Catalysed by threonine dehydratase: 109833826, 109834972, 109847893.
* 2-Oxoglutarate <=> L-Glutamate. L-Alanine + 2-Oxoglutarate <=> Pyruvate + L-Glutamate (R00258, EC 2.6.1.2). Catalysed by alanine transaminase: 109828136, 109833002, 109833660, 109844722; glutamate--glyoxylate aminotransferase: 109833434.
* (S)-1-Pyrroline-5-carboxylate => L-Proline. L-Proline + NAD+ <=> (S)-1-Pyrroline-5-carboxylate + NADH + H+ (R01248, EC 1.5.1.2). Catalysed by pyrroline-5-carboxylate reductase: 109849064.
* O-Phospho-L-serine => L-Cysteine. O-Phospho-L-serine + Hydrogen sulfide <=> L-Cysteine + Orthophosphate (R07274, EC 2.5.1.47). Catalysed by cysteine synthase: 109820097, 109821328, 109830211, 109835787, 109836265, 109844333, 109844954, 109846428.
* O-Acetyl-L-serine => S-Sulfo-L-cysteine. O-Acetyl-L-serine + Thiosulfate <=> S-Sulfo-L-cysteine + Acetate (R03132, EC 2.5.1.144). Catalysed by S-sulfo-L-cysteine synthase (O-acetyl-L-serine-dependent): 109830677.
* L-Histidinol => L-Histidine. L-Histidinol + 2 NAD+ + H2O <=> L-Histidine + 2 NADH + 2 H+ (R01158, EC 1.1.1.23). Catalysed by histidinol dehydrogenase: 109830203, 109850157.
* L-Leucine <=> 4-Methyl-2-oxopentanoate. L-Leucine + 2-Oxoglutarate <=> 4-Methyl-2-oxopentanoate + L-Glutamate (R01090, EC 2.6.1.42). Catalysed by branched-chain amino acid aminotransferase: 109822828, 109834311, 109851322.

## Other genes on the map
* 109840747: glutamate synthase 1 [NADH], chloroplastic isoform X1 [K00264; EC 1.4.1.14]

This pathway is Biosynthesis of amino acids - Asparagus officinalis (garden asparagus).
KEGG pathway aof01230
Class: Pathway map

This map presents a modular architecture of the biosynthesis pathways of twenty amino acids, which may be viewed as consisting of the core part and its extensions. The core part is the KEGG module for conversion of three-carbon compounds from glyceraldehyde-3P to pyruvate, together with the pathways around serine and glycine. This KEGG module is the most conserved one in the KEGG MODULE database and is found in almost all the completely sequenced genomes. The extensions are the pathways containing the reaction modules RM001, RM033, RM032, and RM002 for biosynthesis of branched-chain amino acids (left) and basic amino acids (bottom), and the pathways for biosynthesis of histidine and aromatic amino acids (top right). It is interesting to note that the so-called essential amino acids that cannot be synthesized in human and other organisms generally appear in these extensions. Furthermore, the bottom extension of basic amino acids appears to be most divergent containing multiple pathways for lysine biosynthesis and multiple gene sets for arginine biosynthesis.

## Modules complete in this genome
* Lysine biosynthesis, DAP aminotransferase pathway, aspartate => lysine (M00527)
* Valine/isoleucine biosynthesis, pyruvate => valine / 2-oxobutanoate => isoleucine (M00019)
* Serine biosynthesis, glycerate-3P => serine (M00020)
* Cysteine biosynthesis, serine => cysteine (M00021)
* Shikimate pathway, phosphoenolpyruvate + erythrose-4P => chorismate (M00022)
* Tryptophan biosynthesis, chorismate => tryptophan (M00023)
* Histidine biosynthesis, PRPP => histidine (M00026)
* Ornithine biosynthesis, glutamate => ornithine (M00028)
* Tyrosine biosynthesis, chorismate => arogenate => tyrosine (M00040)
* Citrate cycle, first carbon oxidation, oxaloacetate => 2-oxoglutarate (M00010)
* Glycolysis, core module involving three-carbon compounds (M00002)
* PRPP biosynthesis, ribose-5P => PRPP (M00005)
* Pentose phosphate pathway, non-oxidative phase, fructose-6P => ribose-5P (M00007)
* Proline biosynthesis, glutamate => proline (M00015)
* Methionine biosynthesis, aspartate => homoserine => methionine (M00017)
* Threonine biosynthesis, aspartate => homoserine => threonine (M00018)
* Isoleucine biosynthesis, threonine => 2-oxobutanoate => isoleucine (M00570)
* Arginine biosynthesis, ornithine => arginine (M00844)
* Phenylalanine biosynthesis, chorismate => arogenate => phenylalanine (M00910)
